# Propanoate metabolism - Streptococcus agalactiae COH1
KEGG pathway sagt00640
Organism: Streptococcus agalactiae COH1 (Prokaryotes > Bacteria > Bacilli > Streptococcus)
Genes are placed on KEGG's reference pathway by orthology. The organism may not use every step.
Class: Metabolism > Carbohydrate metabolism

## Reactions
  Propanoyl phosphate <=> Propanoyl-CoA. Propanoyl-CoA + Orthophosphate <=> Propanoyl phosphate + CoA (R00921, EC 2.3.1.8). Catalysed by phosphate acetyltransferase: GBSCOH1_0998.
  2-Oxobutanoate <=> Propanoyl-CoA. 2-Oxobutanoate + CoA <=> Propanoyl-CoA + Formate (R06987, EC 2.3.1.54). Catalysed by formate C-acetyltransferase: GBSCOH1_1574.
  Enzyme N6-(dihydrolipoyl)lysine => Enzyme N6-(lipoyl)lysine. Enzyme N6-(dihydrolipoyl)lysine + NAD+ <=> Enzyme N6-(lipoyl)lysine + NADH + H+ (R07618, EC 1.8.1.4). Catalysed by dihydrolipoyl dehydrogenase: GBSCOH1_0808.
  Propanoate <=> Propanoyl phosphate. ATP + Propanoate <=> ADP + Propanoyl phosphate (R01353, EC 2.7.2.1). Catalysed by acetate kinase: GBSCOH1_0170.
  Acetyl-CoA => Malonyl-CoA. ATP + Acetyl-CoA + HCO3- <=> ADP + Orthophosphate + Malonyl-CoA (R00742, EC 6.4.1.2). Catalysed by acetyl-CoA carboxylase, biotin carboxylase subunit: GBSCOH1_0332; acetyl-CoA carboxylase carboxyl transferase subunit alpha: GBSCOH1_0334; acetyl-CoA carboxylase carboxyl transferase subunit beta: GBSCOH1_0333; acetyl-CoA carboxylase biotin carboxyl carrier protein: GBSCOH1_0330.
  2-Hydroxybutanoic acid <=> 2-Oxobutanoate. 2-Hydroxybutanoic acid + NAD+ <=> 2-Oxobutanoate + NADH + H+ (R01000, EC 1.1.1.27). Catalysed by L-lactate dehydrogenase: GBSCOH1_0129, GBSCOH1_0858.
  Hydroxyacetone => Propane-1,2-diol. Propane-1,2-diol + NAD+ <=> Hydroxyacetone + NADH + H+ (R10717, EC 1.1.1.6). Catalysed by glycerol dehydrogenase: GBSCOH1_0314.
  (S)-Lactaldehyde <=> Methylglyoxal. (S)-Lactaldehyde + NAD+ <=> Methylglyoxal + NADH + H+ (R10715, EC 1.1.1.6). Catalysed by glycerol dehydrogenase: GBSCOH1_0314.
